SRR9206191.asm1 (Gibbons-Lab/2021_microbiome_course_data): Anaplerotic Reactions
Organism: an organism or community that the file does not name
4 reactions and 4 genes.
The model file names no subsystems; reactions are grouped by the subsystem or pathway that their identifiers have in BiGG, VMH, KEGG or MetaCyc, so a group may be only a fragment of its pathway.

reaction | equation | compartment | EC | gene rule | PMID
ME1: Malic enzyme (NAD) | L-Malate + NAD+ → CO2 + NADH + Pyruvate | cytosol | 1.1.1.38, 1.1.1.39 | k141_32_293 | -
ME2: Malic enzyme (NADP) | L-Malate + NADP+ → CO2 + NADPH + Pyruvate | cytosol | 1.1.1.40 | k141_32_293 | -
PPA: Inorganic diphosphatase | H2O + Diphosphate → H+ + 2 Phosphate | cytosol | 3.6.1.1 | k141_110_6 or k141_71_101 | -
PPCK: Phosphoenolpyruvate carboxykinase | ATP + Oxaloacetate → ADP + CO2 + Phosphoenolpyruvate | cytosol | 4.1.1.49 | k141_92_38 | -

Genes: k141_32_293, k141_110_6, k141_71_101, k141_92_38